Pseudomonas_aeruginosa_F30658_SEED_model (liaochen1988/Source_code_for_Pseudomonas_Metabolomics_Paper): Ascorbate and aldarate metabolism
Organism: Pseudomonas aeruginosa
3 reactions and 4 genes.
The model file names no subsystems; reactions are grouped by the subsystem or pathway that their identifiers have in BiGG, VMH, KEGG or MetaCyc, so a group may be only a fragment of its pathway.

- D-Mucic acid → H2O + 5-Dehydro-4-deoxy-D-glucarate in the cytosol_0. galactarate hydro lyase 5 dehydro 4 deoxy D glucarate forming (EC 4.2.1.42), encoded by fig|287.6614.peg.6497.
- Phosphate + H+ + GDP-L-galactose ⇌ GDP + L-Galactose 1-phosphate in the cytosol_0. rxn07493 (EC 2.7.7.-, 2.7.7.69), encoded by fig|287.6614.peg.628.
- 2-Dehydro-3-deoxy-L-pentonate → H2O + 2,5-Dioxopentanoate in the cytosol_0. 2-Dehydro-3-deoxy-L-arabinonate hydro-lyase (EC 4.2.1.141, 4.2.1.43), encoded by fig|287.6614.peg.6832 or fig|287.6614.peg.6833.